One subsystem of model_project_jg_please_work (BioSystemsUM/biomeneco), a genome-scale metabolic model of an organism or community that the file does not name: 347 reactions and 107 genes (part 3 of 3).

265. 1.0 H2O (in) + 1.0 ATP (in) + 1.0 L-Proline (perip) => 1.0 L-Proline (in) + 1.0 ADP (in) + 1.0 Orthophosphate (in)
   L-Proline [periplasmic] + ATP [inlasmic] + H2O [inlasmic] => ADP [inlasmic] + Orthophosphate [inlasmic] + L-Proline [inlasmic] + H+ [inlasmic]
   Genes: WP_010873529.1 and WP_010873179.1 and WP_010872325.1 and WP_010873703.1 and WP_010873033.1

266. 1.0 H2O (in) + 1.0 ATP (in) + 1.0 L-Proline (in) => 1.0 L-Proline (in) + 1.0 ADP (in) + 1.0 Orthophosphate (in)
   ATP + H2O + L-Proline => ADP + Orthophosphate + L-Proline + H+  (inlasmic)
   Genes: WP_010873529.1 and WP_010873179.1 and WP_010872325.1 and WP_010873703.1 and WP_010873033.1

267. 1.0 H2O (perip) + 1.0 ATP (perip) + 1.0 L-Proline (in) => 1.0 L-Proline (perip) + 1.0 ADP (perip) + 1.0 Orthophosphate (perip)
   ATP [periplasmic] + H2O [periplasmic] + L-Proline [inlasmic] => L-Proline [periplasmic] + ADP [periplasmic] + Orthophosphate [periplasmic] + H+ [inlasmic]
   Genes: WP_010873529.1 and WP_010873179.1 and WP_010872325.1 and WP_010873703.1 and WP_010873033.1

268. 1.0 H2O (in) + 1.0 ATP (in) + 1.0 Sucrose (perip) => 1.0 ADP (in) + 1.0 Orthophosphate (in) + 1.0 Sucrose (in)
   Sucrose [periplasmic] + ATP [inlasmic] + H2O [inlasmic] => ADP [inlasmic] + Orthophosphate [inlasmic] + H+ [inlasmic] + Sucrose [inlasmic]
   Genes: WP_020861975.1 and WP_010874041.1 and WP_010874043.1 and WP_010872138.1

269. Fe2+ (out) <=> Fe2+ (perip)
   Fe2+ [outacellular] <=> Fe2+ [periplasmic]

270. 1.0 Fe2+ (in) <=> 1.0 Fe2+ (perip)
   Fe2+ [inlasmic] <=> Fe2+ [periplasmic]
   Genes: WP_010873288.1 or WP_010873517.1

271. 1.0 Fe2+ (perip) => 1.0 Fe2+ (in)
   Fe2+ [periplasmic] => Fe2+ [inlasmic]
   Genes: WP_041425965.1

272. 1.0 Fe2+ (in) => 1.0 Fe2+ (perip)
   Fe2+ [inlasmic] => Fe2+ [periplasmic]
   Genes: WP_010873585.1

273. ATP (in) + H2O (in) + Fe2+ (in) => Orthophosphate (in) + ADP (in) + Fe2+ (perip) + H+ (in)
   Fe2+ [inlasmic] + ATP [inlasmic] + H2O [inlasmic] => ADP [inlasmic] + Fe2+ [periplasmic] + Orthophosphate [inlasmic] + H+ [inlasmic]
   Genes: WP_010873931.1

274. 1.0 H2O (in) + 1.0 ATP (in) + 1.0 Phosphatidate (in) => 1.0 ADP (in) + 1.0 Orthophosphate (in) + 1.0 Phosphatidate (perip)
   Phosphatidate [inlasmic] + ATP [inlasmic] + H2O [inlasmic] => ADP [inlasmic] + Orthophosphate [inlasmic] + Phosphatidate [periplasmic] + H+ [inlasmic]
   Genes: WP_010872203.1 or WP_010872070.1

275. 1.0 3-Phospho-D-glycerate (perip) + 1.0 H+ (perip) => 1.0 H+ (in) + 1.0 3-Phospho-D-glycerate (in)
   H+ [periplasmic] + 3-Phospho-D-glycerate [periplasmic] => 3-Phospho-D-glycerate [inlasmic] + H+ [inlasmic]
   Genes: WP_010872939.1 and WP_010872809.1 and WP_010872938.1

276. 1.0 2-Phosphoglycolate (out) + 1.0 H+ (out) => 1.0 H+ (in) + 1.0 2-Phosphoglycolate (in)
   2-Phosphoglycolate [outacellular] + H+ [outacellular] => 2-Phosphoglycolate [inlasmic] + H+ [inlasmic]
   Genes: WP_010872939.1 and WP_010872809.1 and WP_010872938.1

277. 1.0 D-Glucuronate (out) + 1.0 H+ (out) => 1.0 H+ (in) + 1.0 D-Glucuronate (in)
   D-Glucuronate [outacellular] + H+ [outacellular] => D-Glucuronate [inlasmic] + H+ [inlasmic]
   Genes: WP_010872939.1 and WP_010872809.1 and WP_010872938.1

278. 1.0 Diphosphate (perip) + 1.0 H+ (perip) => 1.0 Diphosphate (in) + 1.0 H+ (in)
   H+ [periplasmic] + Diphosphate [periplasmic] => Diphosphate [inlasmic] + H+ [inlasmic]
   Genes: WP_010871604.1

279. 1.0 Novobiocin (in) + 1.0 H+ (perip) => 1.0 Novobiocin (perip) + 1.0 H+ (in)
   Novobiocin [inlasmic] + H+ [periplasmic] => Novobiocin [periplasmic] + H+ [inlasmic]
   Genes: WP_010872694.1 or WP_010873317.1

280. Oxygen (out) <=> Oxygen (perip)
   Oxygen [outacellular] <=> Oxygen [periplasmic]

281. 1.0 D-Fructose (perip) + 1.0 H+ (perip) => 1.0 H+ (in) + 1.0 D-Fructose (in)
   D-Fructose [periplasmic] + H+ [periplasmic] => D-Fructose [inlasmic] + H+ [inlasmic]
   Genes: WP_010873345.1

282. 1.0 (S)-1-Pyrroline-5-carboxylate (perip) + 1.0 H+ (perip) => 1.0 H+ (in) + 1.0 (S)-1-Pyrroline-5-carboxylate (in)
   (S)-1-Pyrroline-5-carboxylate [periplasmic] + H+ [periplasmic] => (S)-1-Pyrroline-5-carboxylate [inlasmic] + H+ [inlasmic]
   Genes: WP_010872939.1 and WP_010872809.1 and WP_010872938.1

283. 1.0 Orthophosphate (perip) + 1.0 H+ (perip) => 1.0 H+ (in) + 1.0 Orthophosphate (in)
   Orthophosphate [periplasmic] + H+ [periplasmic] => Orthophosphate [inlasmic] + H+ [inlasmic]
   Genes: WP_010871604.1

284. 1.0 D-Glucuronate (perip) + 1.0 H+ (perip) => 1.0 H+ (in) + 1.0 D-Glucuronate (in)
   H+ [periplasmic] + D-Glucuronate [periplasmic] => D-Glucuronate [inlasmic] + H+ [inlasmic]
   Genes: WP_010872939.1 and WP_010872809.1 and WP_010872938.1

285. Ammonia (perip) <=> Ammonia (in)
   Ammonia [periplasmic] <=> Ammonia [inlasmic]

286. 1.0 H2O (in) + 1.0 ATP (in) + 1.0 Maltose (perip) => 1.0 ADP (in) + 1.0 Orthophosphate (in) + 1.0 Maltose (in)
   Maltose [periplasmic] + ATP [inlasmic] + H2O [inlasmic] => ADP [inlasmic] + Maltose [inlasmic] + Orthophosphate [inlasmic] + H+ [inlasmic]
   Genes: WP_020861975.1 and WP_010874041.1 and WP_010874043.1 and WP_010872138.1

287. L-Glutamine (out) <=> L-Glutamine (perip)
   L-Glutamine [outacellular] <=> L-Glutamine [periplasmic]

288. 1.0 H2O (in) + 1.0 ATP (in) + 1.0 L-Glutamine (perip) => 1.0 ADP (in) + 1.0 Orthophosphate (in) + 1.0 L-Glutamine (in)
   L-Glutamine [periplasmic] + ATP [inlasmic] + H2O [inlasmic] => L-Glutamine [inlasmic] + ADP [inlasmic] + Orthophosphate [inlasmic] + H+ [inlasmic]
   Genes: WP_020861618.1 and WP_010872399.1

289. Folate (out) <=> Folate (perip)
   Folate [outacellular] <=> Folate [periplasmic]

290. 1.0 Folate (perip) + 1.0 H+ (perip) => 1.0 Folate (in) + 1.0 H+ (in)
   Folate [periplasmic] + H+ [periplasmic] => Folate [inlasmic] + H+ [inlasmic]
   Genes: WP_010873589.1

291. 1.0 ammonium (perip) => 1.0 ammonium (in)
   ammonium [periplasmic] => ammonium [inlasmic]
   Genes: WP_010873859.1 or WP_041425965.1 or WP_010871581.1

292. 1.0 H2O (perip) + 1.0 ATP (perip) + 1.0 Glycine (out) => 1.0 Glycine (perip) + 1.0 ADP (perip) + 1.0 Orthophosphate (perip)
   ATP [periplasmic] + H2O [periplasmic] + Glycine [outacellular] => Glycine [periplasmic] + ADP [periplasmic] + Orthophosphate [periplasmic] + H+ [inlasmic]
   Genes: WP_010873529.1 and WP_010873179.1 and WP_010872325.1 and WP_010873703.1 and WP_010873033.1

293. 1.0 H2O (in) + 1.0 ATP (in) + 1.0 Glycine (perip) => 1.0 Glycine (in) + 1.0 ADP (in) + 1.0 Orthophosphate (in)
   Glycine [periplasmic] + ATP [inlasmic] + H2O [inlasmic] => Glycine [inlasmic] + ADP [inlasmic] + Orthophosphate [inlasmic] + H+ [inlasmic]
   Genes: WP_010873529.1 and WP_010873179.1 and WP_010872325.1 and WP_010873703.1 and WP_010873033.1

294. 1.0 H2O (in) + 1.0 ATP (in) + 1.0 Glycine (in) => 1.0 Glycine (in) + 1.0 ADP (in) + 1.0 Orthophosphate (in)
   Glycine + ATP + H2O => Glycine + ADP + Orthophosphate + H+  (inlasmic)
   Genes: WP_010873529.1 and WP_010873179.1 and WP_010872325.1 and WP_010873703.1 and WP_010873033.1

295. 1.0 H2O (perip) + 1.0 ATP (perip) + 1.0 Glycine (in) => 1.0 Glycine (perip) + 1.0 ADP (perip) + 1.0 Orthophosphate (perip)
   ATP [periplasmic] + Glycine [inlasmic] + H2O [periplasmic] => Glycine [periplasmic] + ADP [periplasmic] + Orthophosphate [periplasmic] + H+ [inlasmic]
   Genes: WP_010873529.1 and WP_010873179.1 and WP_010872325.1 and WP_010873703.1 and WP_010873033.1

296. Fe3+ (out) <=> Fe3+ (perip)
   Fe3+ [outacellular] <=> Fe3+ [periplasmic]

297. 1.0 H2O (in) + 1.0 Fe3+ (perip) + 1.0 ATP (in) => 1.0 ADP (in) + 1.0 Orthophosphate (in) + 1.0 Fe3+ (in)
   Fe3+ [periplasmic] + ATP [inlasmic] + H2O [inlasmic] => Fe3+ [inlasmic] + ADP [inlasmic] + Orthophosphate [inlasmic] + H+ [inlasmic]
   Genes: WP_010872836.1 and WP_010873819.1 and WP_010873259.1 and WP_010871472.1

298. 1.0 Fe3+ (in) + 1.0 H+ (perip) <=> 1.0 Fe3+ (perip) + 1.0 H+ (in)
   Fe3+ [inlasmic] + H+ [periplasmic] <=> Fe3+ [periplasmic] + H+ [inlasmic]
   Genes: WP_010871619.1 or WP_010873559.1

299. 1.0 Fe3+ (perip) => 1.0 Fe3+ (in)
   Fe3+ [periplasmic] => Fe3+ [inlasmic]
   Genes: WP_010873969.1 or WP_041425965.1 or WP_010872480.1 or WP_010874052.1

300. 1.0 Fe3+ (in) => 1.0 Fe3+ (perip)
   Fe3+ [inlasmic] => Fe3+ [periplasmic]
   Genes: WP_010873585.1

301. 1.0 Fe3+ (in) <=> 1.0 Fe3+ (perip)
   Fe3+ [inlasmic] <=> Fe3+ [periplasmic]
   Genes: WP_010873288.1 or WP_010873517.1

302. 1.0 H2O (perip) + 1.0 Fe3+ (in) + 1.0 ATP (perip) => 1.0 ADP (perip) + 1.0 Orthophosphate (perip) + 1.0 Fe3+ (perip)
   ATP [periplasmic] + Fe3+ [inlasmic] + H2O [periplasmic] => ADP [periplasmic] + Orthophosphate [periplasmic] + Fe3+ [periplasmic] + H+ [inlasmic]
   Genes: WP_010872836.1 and WP_010873819.1 and WP_010873259.1 and WP_010871472.1

303. 1.0 4-Trimethylammoniobutanoate (perip) + 1.0 H+ (perip) => 1.0 4-Trimethylammoniobutanoate (in) + 1.0 H+ (in)
   H+ [periplasmic] + 4-Trimethylammoniobutanoate [periplasmic] => 4-Trimethylammoniobutanoate [inlasmic] + H+ [inlasmic]
   Genes: WP_010872939.1 and WP_010872809.1 and WP_010872938.1

304. 1.0 Orthophosphate (in) <=> 1.0 Orthophosphate (perip)
   Orthophosphate [inlasmic] <=> Orthophosphate [periplasmic]
   Genes: WP_010873288.1 or WP_228670066.1 or WP_010873517.1

305. 1.0 H2O (perip) + 1.0 L-Histidine (out) + 1.0 ATP (perip) => 1.0 L-Histidine (perip) + 1.0 ADP (perip) + 1.0 Orthophosphate (perip)
   ATP [periplasmic] + L-Histidine [outacellular] + H2O [periplasmic] => ADP [periplasmic] + Orthophosphate [periplasmic] + H+ [inlasmic] + L-Histidine [periplasmic]
   Genes: WP_010873529.1 and WP_010873179.1 and WP_010872325.1 and WP_010873703.1 and WP_010873033.1

306. 1.0 H2O (in) + 1.0 L-Histidine (perip) + 1.0 ATP (in) => 1.0 L-Histidine (in) + 1.0 ADP (in) + 1.0 Orthophosphate (in)
   ATP [inlasmic] + H2O [inlasmic] + L-Histidine [periplasmic] => L-Histidine [inlasmic] + ADP [inlasmic] + Orthophosphate [inlasmic] + H+ [inlasmic]
   Genes: (WP_020861618.1 and WP_010872399.1) or (WP_010873529.1 and WP_010873179.1 and WP_010872325.1 and WP_010873703.1 and WP_010873033.1)

307. 1.0 H2O (in) + 1.0 L-Histidine (in) + 1.0 ATP (in) => 1.0 L-Histidine (in) + 1.0 ADP (in) + 1.0 Orthophosphate (in)
   L-Histidine + ATP + H2O => L-Histidine + ADP + Orthophosphate + H+  (inlasmic)
   Genes: WP_010873529.1 and WP_010873179.1 and WP_010872325.1 and WP_010873703.1 and WP_010873033.1

308. 1.0 H2O (perip) + 1.0 L-Histidine (in) + 1.0 ATP (perip) => 1.0 L-Histidine (perip) + 1.0 ADP (perip) + 1.0 Orthophosphate (perip)
   ATP [periplasmic] + L-Histidine [inlasmic] + H2O [periplasmic] => ADP [periplasmic] + Orthophosphate [periplasmic] + H+ [inlasmic] + L-Histidine [periplasmic]
   Genes: WP_010873529.1 and WP_010873179.1 and WP_010872325.1 and WP_010873703.1 and WP_010873033.1

309. 1.0 Orotate (perip) + 1.0 H+ (perip) => 1.0 H+ (in) + 1.0 Orotate (in)
   Orotate [periplasmic] + H+ [periplasmic] => Orotate [inlasmic] + H+ [inlasmic]
   Genes: WP_010872939.1 and WP_010872809.1 and WP_010872938.1

310. 2.0 H+ (in) => 2.0 H+ (perip)
   2 H+ [inlasmic] => 2 H+ [periplasmic]
   Genes: WP_010873378.1 and WP_010873379.1 and WP_010872257.1 and WP_020861638.1

311. H2O (perip) <=> H2O (in)
   H2O [periplasmic] <=> H2O [inlasmic]

312. 1.0 D-Glutamate (out) + 1.0 H+ (out) => 1.0 D-Glutamate (perip) + 1.0 H+ (perip)
   D-Glutamate [outacellular] + H+ [outacellular] => H+ [periplasmic] + D-Glutamate [periplasmic]
   Genes: WP_010872939.1 and WP_010872938.1 and WP_020862325.1

313. 1.0 D-Glutamate (perip) + 1.0 H+ (perip) => 1.0 D-Glutamate (in) + 1.0 H+ (in)
   H+ [periplasmic] + D-Glutamate [periplasmic] => D-Glutamate [inlasmic] + H+ [inlasmic]
   Genes: WP_010872939.1 and WP_010872938.1 and WP_020862325.1

314. 1.0 3-Phospho-D-glyceroyl phosphate (perip) + 1.0 H+ (perip) => 1.0 H+ (in) + 1.0 3-Phospho-D-glyceroyl phosphate (in)
   3-Phospho-D-glyceroyl phosphate [periplasmic] + H+ [periplasmic] => 3-Phospho-D-glyceroyl phosphate [inlasmic] + H+ [inlasmic]
   Genes: WP_010872939.1 and WP_010872809.1 and WP_010872938.1

315. 1.0 H2O (perip) + 1.0 ATP (perip) + 1.0 Lactosylceramide (perip) => 1.0 Lactosylceramide (out) + 1.0 ADP (perip) + 1.0 Orthophosphate (perip)
   ATP [periplasmic] + H2O [periplasmic] + Lactosylceramide [periplasmic] => ADP [periplasmic] + Orthophosphate [periplasmic] + Lactosylceramide [outacellular] + H+ [inlasmic]
   Genes: WP_010874206.1 and WP_010872893.1 and WP_010873804.1 and WP_010874207.1

316. 1.0 H2O (in) + 1.0 ATP (in) + 1.0 Globoside (in) => 1.0 ADP (in) + 1.0 Globoside (perip) + 1.0 Orthophosphate (in)
   Globoside [inlasmic] + ATP [inlasmic] + H2O [inlasmic] => ADP [inlasmic] + Globoside [periplasmic] + Orthophosphate [inlasmic] + H+ [inlasmic]
   Genes: WP_010874206.1 and WP_010872893.1 and WP_010873804.1 and WP_010874207.1

317. 1.0 H2O (perip) + 1.0 ATP (perip) + 1.0 Globoside (perip) => 1.0 ADP (perip) + 1.0 Globoside (out) + 1.0 Orthophosphate (perip)
   ATP [periplasmic] + H2O [periplasmic] + Globoside [periplasmic] => ADP [periplasmic] + Orthophosphate [periplasmic] + Globoside [outacellular] + H+ [inlasmic]
   Genes: WP_010874206.1 and WP_010872893.1 and WP_010873804.1 and WP_010874207.1

318. 1.0 H2O (in) + 1.0 D-Galactosyl-N-acetyl-D-galactosaminyl-(N-acetylneuraminyl)-D-galactosyl-D-glucosylceramide (in) + 1.0 ATP (in) => 1.0 D-Galactosyl-N-acetyl-D-galactosaminyl-(N-acetylneuraminyl)-D-galactosyl-D-glucosylceramide (in) + 1.0 ADP (in) + 1.0 Orthophosphate (in)
   D-Galactosyl-N-acetyl-D-galactosaminyl-(N-acetylneuraminyl)-D-galactosyl-D-glucosylceramide + ATP + H2O => ADP + Orthophosphate + D-Galactosyl-N-acetyl-D-galactosaminyl-(N-acetylneuraminyl)-D-galactosyl-D-glucosylceramide + H+  (inlasmic)
   Genes: WP_010874206.1 and WP_010872893.1 and WP_010873804.1 and WP_010874207.1

319. 1.0 H2O (in) + 1.0 D-Galactosyl-N-acetyl-D-galactosaminyl-(N-acetylneuraminyl)-D-galactosyl-D-glucosylceramide (in) + 1.0 ATP (in) => 1.0 D-Galactosyl-N-acetyl-D-galactosaminyl-(N-acetylneuraminyl)-D-galactosyl-D-glucosylceramide (perip) + 1.0 ADP (in) + 1.0 Orthophosphate (in)
   D-Galactosyl-N-acetyl-D-galactosaminyl-(N-acetylneuraminyl)-D-galactosyl-D-glucosylceramide [inlasmic] + ATP [inlasmic] + H2O [inlasmic] => ADP [inlasmic] + Orthophosphate [inlasmic] + D-Galactosyl-N-acetyl-D-galactosaminyl-(N-acetylneuraminyl)-D-galactosyl-D-glucosylceramide [periplasmic] + H+ [inlasmic]
   Genes: WP_010874206.1 and WP_010872893.1 and WP_010873804.1 and WP_010874207.1

320. 1.0 H2O (perip) + 1.0 D-Galactosyl-N-acetyl-D-galactosaminyl-(N-acetylneuraminyl)-D-galactosyl-D-glucosylceramide (perip) + 1.0 ATP (perip) => 1.0 D-Galactosyl-N-acetyl-D-galactosaminyl-(N-acetylneuraminyl)-D-galactosyl-D-glucosylceramide (out) + 1.0 ADP (perip) + 1.0 Orthophosphate (perip)
   ATP [periplasmic] + H2O [periplasmic] + D-Galactosyl-N-acetyl-D-galactosaminyl-(N-acetylneuraminyl)-D-galactosyl-D-glucosylceramide [periplasmic] => ADP [periplasmic] + Orthophosphate [periplasmic] + D-Galactosyl-N-acetyl-D-galactosaminyl-(N-acetylneuraminyl)-D-galactosyl-D-glucosylceramide [outacellular] + H+ [inlasmic]
   Genes: WP_010874206.1 and WP_010872893.1 and WP_010873804.1 and WP_010874207.1

321. 1.0 H2O (in) + 1.0 ATP (in) + 1.0 Lactosylceramide (in) => 1.0 Lactosylceramide (perip) + 1.0 ADP (in) + 1.0 Orthophosphate (in)
   Lactosylceramide [inlasmic] + ATP [inlasmic] + H2O [inlasmic] => ADP [inlasmic] + Orthophosphate [inlasmic] + Lactosylceramide [periplasmic] + H+ [inlasmic]
   Genes: WP_010874206.1 and WP_010872893.1 and WP_010873804.1 and WP_010874207.1

322. 1.0 H2O (perip) + 1.0 ATP (perip) + 1.0 GM3 (perip) => 1.0 ADP (perip) + 1.0 GM3 (out) + 1.0 Orthophosphate (perip)
   ATP [periplasmic] + H2O [periplasmic] + GM3 [periplasmic] => GM3 [outacellular] + ADP [periplasmic] + Orthophosphate [periplasmic] + H+ [inlasmic]
   Genes: WP_010874206.1 and WP_010872893.1 and WP_010873804.1 and WP_010874207.1

323. 1.0 H2O (in) + 1.0 ATP (in) + 1.0 GM3 (in) => 1.0 ADP (in) + 1.0 GM3 (in) + 1.0 Orthophosphate (in)
   GM3 + ATP + H2O => ADP + GM3 + Orthophosphate + H+  (inlasmic)
   Genes: WP_010874206.1 and WP_010872893.1 and WP_010873804.1 and WP_010874207.1

324. 1.0 H2O (in) + 1.0 ATP (in) + 1.0 GM3 (in) => 1.0 ADP (in) + 1.0 GM3 (perip) + 1.0 Orthophosphate (in)
   GM3 [inlasmic] + ATP [inlasmic] + H2O [inlasmic] => ADP [inlasmic] + GM3 [periplasmic] + Orthophosphate [inlasmic] + H+ [inlasmic]
   Genes: WP_010874206.1 and WP_010872893.1 and WP_010873804.1 and WP_010874207.1

325. 1.0 H2O (in) + 1.0 ATP (in) + 1.0 Lactosylceramide (in) => 1.0 Lactosylceramide (in) + 1.0 ADP (in) + 1.0 Orthophosphate (in)
   Lactosylceramide + ATP + H2O => ADP + Lactosylceramide + Orthophosphate + H+  (inlasmic)
   Genes: WP_010874206.1 and WP_010872893.1 and WP_010873804.1 and WP_010874207.1

326. 1.0 H2O (perip) + 1.0 Digalactosyl-diacylglycerol (perip) + 1.0 ATP (perip) => 1.0 Digalactosyl-diacylglycerol (out) + 1.0 ADP (perip) + 1.0 Orthophosphate (perip)
   ATP [periplasmic] + H2O [periplasmic] + Digalactosyl-diacylglycerol [periplasmic] => ADP [periplasmic] + Orthophosphate [periplasmic] + H+ [inlasmic] + Digalactosyl-diacylglycerol [outacellular]
   Genes: WP_010874206.1 and WP_010872893.1 and WP_010873804.1 and WP_010874207.1

327. 1.0 H2O (in) + 1.0 ATP (in) + 1.0 N-Acetylneuraminyl-D-galactosyl-N-acetyl-D-galactosaminyl-(N-acetylneuraminyl)-D-galactosyl-D-glucosylceramide (in) => 1.0 ADP (in) + 1.0 Orthophosphate (in) + 1.0 N-Acetylneuraminyl-D-galactosyl-N-acetyl-D-galactosaminyl-(N-acetylneuraminyl)-D-galactosyl-D-glucosylceramide (in)
   ATP + H2O + N-Acetylneuraminyl-D-galactosyl-N-acetyl-D-galactosaminyl-(N-acetylneuraminyl)-D-galactosyl-D-glucosylceramide => ADP + Orthophosphate + N-Acetylneuraminyl-D-galactosyl-N-acetyl-D-galactosaminyl-(N-acetylneuraminyl)-D-galactosyl-D-glucosylceramide + H+  (inlasmic)
   Genes: WP_010874206.1 and WP_010872893.1 and WP_010873804.1 and WP_010874207.1

328. 1.0 H2O (in) + 1.0 ATP (in) + 1.0 N-Acetylneuraminyl-D-galactosyl-N-acetyl-D-galactosaminyl-(N-acetylneuraminyl)-D-galactosyl-D-glucosylceramide (in) => 1.0 ADP (in) + 1.0 Orthophosphate (in) + 1.0 N-Acetylneuraminyl-D-galactosyl-N-acetyl-D-galactosaminyl-(N-acetylneuraminyl)-D-galactosyl-D-glucosylceramide (perip)
   ATP [inlasmic] + H2O [inlasmic] + N-Acetylneuraminyl-D-galactosyl-N-acetyl-D-galactosaminyl-(N-acetylneuraminyl)-D-galactosyl-D-glucosylceramide [inlasmic] => N-Acetylneuraminyl-D-galactosyl-N-acetyl-D-galactosaminyl-(N-acetylneuraminyl)-D-galactosyl-D-glucosylceramide [periplasmic] + ADP [inlasmic] + Orthophosphate [inlasmic] + H+ [inlasmic]
   Genes: WP_010874206.1 and WP_010872893.1 and WP_010873804.1 and WP_010874207.1

329. 1.0 H2O (perip) + 1.0 ATP (perip) + 1.0 N-Acetylneuraminyl-D-galactosyl-N-acetyl-D-galactosaminyl-(N-acetylneuraminyl)-D-galactosyl-D-glucosylceramide (perip) => 1.0 ADP (perip) + 1.0 Orthophosphate (perip) + 1.0 N-Acetylneuraminyl-D-galactosyl-N-acetyl-D-galactosaminyl-(N-acetylneuraminyl)-D-galactosyl-D-glucosylceramide (out)
   ATP [periplasmic] + N-Acetylneuraminyl-D-galactosyl-N-acetyl-D-galactosaminyl-(N-acetylneuraminyl)-D-galactosyl-D-glucosylceramide [periplasmic] + H2O [periplasmic] => ADP [periplasmic] + Orthophosphate [periplasmic] + N-Acetylneuraminyl-D-galactosyl-N-acetyl-D-galactosaminyl-(N-acetylneuraminyl)-D-galactosyl-D-glucosylceramide [outacellular] + H+ [inlasmic]
   Genes: WP_010874206.1 and WP_010872893.1 and WP_010873804.1 and WP_010874207.1

330. 1.0 H2O (perip) + 1.0 alpha-D-Galactosyl-(1->4)-beta-D-galactosyl-(1->4)-beta-D-glucosyl-(1<->1)-ceramide (perip) + 1.0 ATP (perip) => 1.0 alpha-D-Galactosyl-(1->4)-beta-D-galactosyl-(1->4)-beta-D-glucosyl-(1<->1)-ceramide (out) + 1.0 ADP (perip) + 1.0 Orthophosphate (perip)
   ATP [periplasmic] + H2O [periplasmic] + alpha-D-Galactosyl-(1->4)-beta-D-galactosyl-(1->4)-beta-D-glucosyl-(1<->1)-ceramide [periplasmic] => ADP [periplasmic] + Orthophosphate [periplasmic] + alpha-D-Galactosyl-(1->4)-beta-D-galactosyl-(1->4)-beta-D-glucosyl-(1<->1)-ceramide [outacellular] + H+ [inlasmic]
   Genes: WP_010874206.1 and WP_010872893.1 and WP_010873804.1 and WP_010874207.1

331. 1.0 3-D-Glucosyl-1,2-diacylglycerol (perip) + 1.0 H2O (perip) + 1.0 ATP (perip) => 1.0 3-D-Glucosyl-1,2-diacylglycerol (out) + 1.0 ADP (perip) + 1.0 Orthophosphate (perip)
   ATP [periplasmic] + H2O [periplasmic] + 3-D-Glucosyl-1,2-diacylglycerol [periplasmic] => 3-D-Glucosyl-1,2-diacylglycerol [outacellular] + ADP [periplasmic] + Orthophosphate [periplasmic] + H+ [inlasmic]
   Genes: WP_010874206.1 and WP_010872893.1 and WP_010873804.1 and WP_010874207.1

332. 1.0 3-D-Glucosyl-1,2-diacylglycerol (in) + 1.0 H2O (in) + 1.0 ATP (in) => 1.0 3-D-Glucosyl-1,2-diacylglycerol (perip) + 1.0 ADP (in) + 1.0 Orthophosphate (in)
   ATP [inlasmic] + 3-D-Glucosyl-1,2-diacylglycerol [inlasmic] + H2O [inlasmic] => ADP [inlasmic] + Orthophosphate [inlasmic] + 3-D-Glucosyl-1,2-diacylglycerol [periplasmic] + H+ [inlasmic]
   Genes: WP_010874206.1 and WP_010872893.1 and WP_010873804.1 and WP_010874207.1

333. 1.0 N-Acetyl-D-galactosaminyl-(N-acetylneuraminyl)-D-galactosyl-D-glucosylceramide (in) + 1.0 H2O (in) + 1.0 ATP (in) => 1.0 N-Acetyl-D-galactosaminyl-(N-acetylneuraminyl)-D-galactosyl-D-glucosylceramide (in) + 1.0 ADP (in) + 1.0 Orthophosphate (in)
   N-Acetyl-D-galactosaminyl-(N-acetylneuraminyl)-D-galactosyl-D-glucosylceramide + ATP + H2O => ADP + N-Acetyl-D-galactosaminyl-(N-acetylneuraminyl)-D-galactosyl-D-glucosylceramide + Orthophosphate + H+  (inlasmic)
   Genes: WP_010874206.1 and WP_010872893.1 and WP_010873804.1 and WP_010874207.1

334. 1.0 N-Acetyl-D-galactosaminyl-(N-acetylneuraminyl)-D-galactosyl-D-glucosylceramide (in) + 1.0 H2O (in) + 1.0 ATP (in) => 1.0 N-Acetyl-D-galactosaminyl-(N-acetylneuraminyl)-D-galactosyl-D-glucosylceramide (perip) + 1.0 ADP (in) + 1.0 Orthophosphate (in)
   N-Acetyl-D-galactosaminyl-(N-acetylneuraminyl)-D-galactosyl-D-glucosylceramide [inlasmic] + ATP [inlasmic] + H2O [inlasmic] => N-Acetyl-D-galactosaminyl-(N-acetylneuraminyl)-D-galactosyl-D-glucosylceramide [periplasmic] + ADP [inlasmic] + Orthophosphate [inlasmic] + H+ [inlasmic]
   Genes: WP_010874206.1 and WP_010872893.1 and WP_010873804.1 and WP_010874207.1

335. 1.0 N-Acetyl-D-galactosaminyl-(N-acetylneuraminyl)-D-galactosyl-D-glucosylceramide (perip) + 1.0 H2O (perip) + 1.0 ATP (perip) => 1.0 N-Acetyl-D-galactosaminyl-(N-acetylneuraminyl)-D-galactosyl-D-glucosylceramide (out) + 1.0 ADP (perip) + 1.0 Orthophosphate (perip)
   ATP [periplasmic] + N-Acetyl-D-galactosaminyl-(N-acetylneuraminyl)-D-galactosyl-D-glucosylceramide [periplasmic] + H2O [periplasmic] => N-Acetyl-D-galactosaminyl-(N-acetylneuraminyl)-D-galactosyl-D-glucosylceramide [outacellular] + ADP [periplasmic] + Orthophosphate [periplasmic] + H+ [inlasmic]
   Genes: WP_010874206.1 and WP_010872893.1 and WP_010873804.1 and WP_010874207.1

336. 1.0 H2O (in) + 1.0 ATP (in) + 1.0 Sulfoquinovosyldiacylglycerol (in) => 1.0 ADP (in) + 1.0 Orthophosphate (in) + 1.0 Sulfoquinovosyldiacylglycerol (perip)
   ATP [inlasmic] + H2O [inlasmic] + Sulfoquinovosyldiacylglycerol [inlasmic] => Sulfoquinovosyldiacylglycerol [periplasmic] + ADP [inlasmic] + Orthophosphate [inlasmic] + H+ [inlasmic]
   Genes: WP_010874206.1 and WP_010872893.1 and WP_010873804.1 and WP_010874207.1

337. 1.0 H2O (perip) + 1.0 ATP (perip) + 1.0 Sulfoquinovosyldiacylglycerol (perip) => 1.0 ADP (perip) + 1.0 Orthophosphate (perip) + 1.0 Sulfoquinovosyldiacylglycerol (out)
   ATP [periplasmic] + Sulfoquinovosyldiacylglycerol [periplasmic] + H2O [periplasmic] => ADP [periplasmic] + Orthophosphate [periplasmic] + Sulfoquinovosyldiacylglycerol [outacellular] + H+ [inlasmic]
   Genes: WP_010874206.1 and WP_010872893.1 and WP_010873804.1 and WP_010874207.1

338. 1.0 H2O (in) + 1.0 Digalactosyl-diacylglycerol (in) + 1.0 ATP (in) => 1.0 Digalactosyl-diacylglycerol (perip) + 1.0 ADP (in) + 1.0 Orthophosphate (in)
   Digalactosyl-diacylglycerol [inlasmic] + ATP [inlasmic] + H2O [inlasmic] => ADP [inlasmic] + Digalactosyl-diacylglycerol [periplasmic] + Orthophosphate [inlasmic] + H+ [inlasmic]
   Genes: WP_010874206.1 and WP_010872893.1 and WP_010873804.1 and WP_010874207.1

339. 1.0 H2O (in) + 1.0 ATP (in) + 1.0 Sulfoquinovosyldiacylglycerol (in) => 1.0 ADP (in) + 1.0 Orthophosphate (in) + 1.0 Sulfoquinovosyldiacylglycerol (in)
   ATP + H2O + Sulfoquinovosyldiacylglycerol => ADP + Orthophosphate + Sulfoquinovosyldiacylglycerol + H+  (inlasmic)
   Genes: WP_010874206.1 and WP_010872893.1 and WP_010873804.1 and WP_010874207.1

340. 1.0 H2O (in) + 1.0 Glucosylceramide (in) + 1.0 ATP (in) => 1.0 Glucosylceramide (in) + 1.0 ADP (in) + 1.0 Orthophosphate (in)
   Glucosylceramide + ATP + H2O => Glucosylceramide + ADP + Orthophosphate + H+  (inlasmic)
   Genes: WP_010874206.1 and WP_010872893.1 and WP_010873804.1 and WP_010874207.1

341. 1.0 H2O (in) + 1.0 Glucosylceramide (in) + 1.0 ATP (in) => 1.0 Glucosylceramide (perip) + 1.0 ADP (in) + 1.0 Orthophosphate (in)
   Glucosylceramide [inlasmic] + ATP [inlasmic] + H2O [inlasmic] => ADP [inlasmic] + Glucosylceramide [periplasmic] + Orthophosphate [inlasmic] + H+ [inlasmic]
   Genes: WP_010874206.1 and WP_010872893.1 and WP_010873804.1 and WP_010874207.1

342. 1.0 H2O (perip) + 1.0 Glucosylceramide (perip) + 1.0 ATP (perip) => 1.0 Glucosylceramide (out) + 1.0 ADP (perip) + 1.0 Orthophosphate (perip)
   ATP [periplasmic] + H2O [periplasmic] + Glucosylceramide [periplasmic] => Glucosylceramide [outacellular] + ADP [periplasmic] + Orthophosphate [periplasmic] + H+ [inlasmic]
   Genes: WP_010874206.1 and WP_010872893.1 and WP_010873804.1 and WP_010874207.1

343. 1.0 H2O (in) + 1.0 alpha-D-Galactosyl-(1->4)-beta-D-galactosyl-(1->4)-beta-D-glucosyl-(1<->1)-ceramide (in) + 1.0 ATP (in) => 1.0 alpha-D-Galactosyl-(1->4)-beta-D-galactosyl-(1->4)-beta-D-glucosyl-(1<->1)-ceramide (perip) + 1.0 ADP (in) + 1.0 Orthophosphate (in)
   alpha-D-Galactosyl-(1->4)-beta-D-galactosyl-(1->4)-beta-D-glucosyl-(1<->1)-ceramide [inlasmic] + ATP [inlasmic] + H2O [inlasmic] => ADP [inlasmic] + alpha-D-Galactosyl-(1->4)-beta-D-galactosyl-(1->4)-beta-D-glucosyl-(1<->1)-ceramide [periplasmic] + Orthophosphate [inlasmic] + H+ [inlasmic]
   Genes: WP_010874206.1 and WP_010872893.1 and WP_010873804.1 and WP_010874207.1

344. 1.0 H2O (in) + 1.0 ATP (in) + 1.0 Globoside (in) => 1.0 ADP (in) + 1.0 Globoside (in) + 1.0 Orthophosphate (in)
   Globoside + ATP + H2O => Globoside + ADP + Orthophosphate + H+  (inlasmic)
   Genes: WP_010874206.1 and WP_010872893.1 and WP_010873804.1 and WP_010874207.1

345. 1.0 3-D-Glucosyl-1,2-diacylglycerol (in) + 1.0 H2O (in) + 1.0 ATP (in) => 1.0 3-D-Glucosyl-1,2-diacylglycerol (in) + 1.0 ADP (in) + 1.0 Orthophosphate (in)
   ATP + 3-D-Glucosyl-1,2-diacylglycerol + H2O => ADP + Orthophosphate + 3-D-Glucosyl-1,2-diacylglycerol + H+  (inlasmic)
   Genes: WP_010874206.1 and WP_010872893.1 and WP_010873804.1 and WP_010874207.1

346. 1.0 H2O (in) + 1.0 alpha-D-Galactosyl-(1->4)-beta-D-galactosyl-(1->4)-beta-D-glucosyl-(1<->1)-ceramide (in) + 1.0 ATP (in) => 1.0 alpha-D-Galactosyl-(1->4)-beta-D-galactosyl-(1->4)-beta-D-glucosyl-(1<->1)-ceramide (in) + 1.0 ADP (in) + 1.0 Orthophosphate (in)
   alpha-D-Galactosyl-(1->4)-beta-D-galactosyl-(1->4)-beta-D-glucosyl-(1<->1)-ceramide + ATP + H2O => alpha-D-Galactosyl-(1->4)-beta-D-galactosyl-(1->4)-beta-D-glucosyl-(1<->1)-ceramide + ADP + Orthophosphate + H+  (inlasmic)
   Genes: WP_010874206.1 and WP_010872893.1 and WP_010873804.1 and WP_010874207.1

347. 1.0 H2O (in) + 1.0 Digalactosyl-diacylglycerol (in) + 1.0 ATP (in) => 1.0 Digalactosyl-diacylglycerol (in) + 1.0 ADP (in) + 1.0 Orthophosphate (in)
   Digalactosyl-diacylglycerol + ATP + H2O => ADP + Digalactosyl-diacylglycerol + Orthophosphate + H+  (inlasmic)
   Genes: WP_010874206.1 and WP_010872893.1 and WP_010873804.1 and WP_010874207.1

Subsystem: Transporters pathway